Citric acid cycle in Salmonella enterica subsp enterica serovar Enteritidis str 642044 4 1
Subsystem of AGORA2 Salmonella enterica subsp enterica serovar Enteritidis str 642044 4 1, a genome-scale metabolic model of Salmonella enterica subsp enterica serovar Enteritidis str 642044 4 1, version 2.01. It holds 23 reactions and 38 genes.

- Citrate <-> cis-Aconitate + H2O in the cytosol. aconitase (half-reaction A, Citrate hydro-lyase) (EC 4.2.1.3), encoded by SEEE4441_RS28810 or (SEEE4441_RS34685 and (WP_000099470.1 or SEEE4441_RS34685)). MetaNetX MNXR443.
- cis-Aconitate + H2O <-> Isocitrate in the cytosol. aconitase (half-reaction B, Isocitrate hydro-lyase) (EC 4.2.1.3), encoded by SEEE4441_RS28810 or (SEEE4441_RS34685 and (WP_000099470.1 or SEEE4441_RS34685)). MetaNetX MNXR30609.
- Isocitrate + NAD+ -> 2-Oxoglutarate + CO2 + NADH in the cytosol. isocitrate dehydrogenase NAD irreversible, no gene assigned.
- 2-Oxoglutarate + H+ + Thiamine diphosphate -> 3-Carboxy-1-hydroxypropyl-ThPP + CO2 in the cytosol. 2-oxoglutarate dehydrogenase (EC 1.2.4.2), encoded by 984218.3.4699_11.peg or 984218.3.4700_12.peg or 984218.3.949_13.peg. MetaNetX MNXR70375.
- 3-Carboxy-1-hydroxypropyl-ThPP + lipoamide <-> S-Succinyldihydrolipoamide + Thiamine diphosphate in the cytosol. 3-Carboxy-1-hydroxypropyl-ThPP:lipoamide (EC 1.2.4.2), encoded by 984218.3.4699_11.peg or 984218.3.4700_12.peg or 984218.3.949_13.peg. MetaNetX MNXR79613.
- Isocitrate + NADP+ -> 2-Oxoglutarate + CO2 + NADPH in the cytosol. Isocitrate Dehydrogenase (NADP) (EC 1.1.1.42), encoded by 984218.3.3921_7.peg.
- Isocitrate -> glyoxylate + Succinate in the cytosol. Isocitrate lyase (EC 4.1.3.1), encoded by 984218.3.1802_41.peg. MetaNetX MNXR31733.
- FAD + Succinate -> FADH2 + Fumarate in the cytosol. succinate dehydrogenase, no gene assigned.
- Fumarate + Menaquinol 8 -> Menaquinone 8 + Succinate in the cytosol. fumarate reductase (EC 1.3.99.1), encoded by 984218.3.1654_24.peg or 984218.3.1655_26.peg. MetaNetX MNXR26704.
- Menaquinone 8 + Succinate -> Fumarate + Menaquinol 8 in the cytosol. succinate dehydrogenase (irreversible) (menaquinone8), encoded by 984218.3.4695_29.peg or 984218.3.4696_33.peg.
- 2-Demethylmenaquinol 8 + Fumarate -> 2-Demethylmenaquinone 8 + Succinate in the cytosol. fumarate reductase (EC 1.3.99.1), encoded by 984218.3.1654_24.peg or 984218.3.1655_26.peg. MetaNetX MNXR69006.
- Ubiquinone-8 + Succinate -> Fumarate + Ubiquinol-8 in the cytosol. succinate dehydrogenase (irreversible) (EC 1.3.5.2), encoded by 984218.3.4695_29.peg or 984218.3.4696_33.peg. MetaNetX MNXR69008.
- Fumarate + Ubiquinol-8 -> Ubiquinone-8 + Succinate in the cytosol. fumarate reductase (EC 1.3.99.1), no gene assigned.
- ATP + CoA + Succinate <-> ADP + phosphate + Succinyl-CoA in the cytosol. succinyl-CoA synthetase (ADP-forming) (EC 6.2.1.5), encoded by 984218.3.4701_21.peg or 984218.3.4702_20.peg. MetaNetX MNXR4958.
- dihydrolipoamide + Succinyl-CoA -> S-Succinyldihydrolipoamide + CoA in the cytosol. succinyl-CoA:enzyme N6-(dihydrolipoyl)lysine S-succinyltransferase, irreversible, encoded by 984218.3.4699_11.peg or 984218.3.4700_12.peg or 984218.3.949_13.peg.
- Fumarate + H2O <-> L-malate in the cytosol. Fumarase (EC 4.2.1.2), encoded by 984218.3.1669_36.peg or 984218.3.1695_35.peg or 984218.3.2001_34.peg or 984218.3.2002_36.peg. Rhea 12463; KEGG R01082; MetaNetX MNXR99705.
- L-malate + NAD+ <-> H+ + NADH + Oxaloacetate in the cytosol. Malate Dehydrogenase (EC 1.1.1.299, 1.1.1.37), encoded by 984218.3.4012_38.peg. Rhea 21435; KEGG R00342; MetaNetX MNXR101439.
- ITP(3-) + Oxaloacetate -> CO2 + IDP(3-) + Phosphoenolpyruvate in the cytosol. ITP oxaloacetate carboxy lyase adding ITP phosphoenolpyruvate forming, irreversible, encoded by SEEE4441_RS37880 or WP_001575134.1.
- Citrate + CoA + H+ <-> Acetyl-CoA + H2O + Oxaloacetate in the cytosol. Oxaloacetate synthase, reversible (EC 2.3.3.1, 2.3.3.3, 4.1.3.7), encoded by 984218.3.4694.peg. MetaNetX MNXR1298.
- ATP + Oxaloacetate -> ADP + CO2 + Phosphoenolpyruvate in the cytosol. phosphoenolpyruvate carboxykinase (EC 4.1.1.49), encoded by SEEE4441_RS30280.
- L-malate + NAD+ -> CO2 + NADH + Pyruvate in the cytosol. malic enzyme (NAD) (EC 1.1.1.38), encoded by WP_000447951.1 or SEEE4441_RS34310. MetaNetX MNXR3470.
- Citrate -> Acetate + Oxaloacetate in the cytosol. Citrate Lyase (EC 4.1.3.6), encoded by (SEEE4441_RS29305 or SEEE4441_RS45640) or (SEEE4441_RS29300 or SEEE4441_RS45635) or (SEEE4441_RS45645 or SEEE4441_RS29310). Rhea 10763; KEGG R00362; MetaNetX MNXR96731.
- FADH2 + Ubiquinone-8 <-> FAD + Ubiquinol-8 in the cytosol. succinate dehyrdogenase (EC 1.3.99.1), encoded by ((WP_000775561.1 or SEEE4441_RS46135 or SEEE4441_RS32015) and (SEEE4441_RS32020 or SEEE4441_RS46140)) or SEEE4441_RS46125 or SEEE4441_RS46130. MetaNetX MNXR84240.

Genes: 984218.3.4699_11.peg, 984218.3.4700_12.peg, 984218.3.949_13.peg, SEEE4441_RS28810, SEEE4441_RS34685, WP_000099470.1, SEEE4441_RS29305, SEEE4441_RS45640, SEEE4441_RS29300, SEEE4441_RS45635, SEEE4441_RS45645, SEEE4441_RS29310, 984218.3.1654_24.peg, 984218.3.1655_26.peg, 984218.3.1669_36.peg, 984218.3.1695_35.peg, 984218.3.2001_34.peg, 984218.3.2002_36.peg, 984218.3.3921_7.peg, 984218.3.1802_41.peg, 984218.3.4012_38.peg, WP_000447951.1, SEEE4441_RS34310, SEEE4441_RS37880, WP_001575134.1, 984218.3.4694.peg, SEEE4441_RS30280, WP_000775561.1, SEEE4441_RS46135, SEEE4441_RS32015, SEEE4441_RS32020, SEEE4441_RS46140, SEEE4441_RS46125, SEEE4441_RS46130, 984218.3.4695_29.peg, 984218.3.4696_33.peg, 984218.3.4701_21.peg, 984218.3.4702_20.peg